# Cardiolipin Biosynthesis CL(i-12:0/15:0/i-17:0/i-18:0) (SMP0232558)

Organism: Homo sapiens
Category: Metabolite Pathway / Metabolic

## Summary
Cardiolipin (CL) is an important component of the inner mitochondrial membrane where it constitutes about 20% of the total lipid composition. It is essential for the optimal function of numerous enzymes that are involved in mitochondrial energy metabolism (Wikipedia). Cardiolipin biosynthesis occurs mainly in the mitochondria, but there also exists an alternative synthesis route for CDP-diacylglycerol that takes place in the endoplasmic reticulum. This second route may supplement this pathway. All membrane-localized enzymes are coloured dark green in the image. First, dihydroxyacetone phosphate (or glycerone phosphate) from glycolysis is used by the cytosolic enzyme glycerol-3-phosphate dehydrogenase [NAD(+)] to synthesize sn-glycerol 3-phosphate. Second, the mitochondrial outer membrane enzyme glycerol-3-phosphate acyltransferase esterifies an acyl-group to the sn-1 position of sn-glycerol 3-phosphate to form 1-acyl-sn-glycerol 3-phosphate (lysophosphatidic acid or LPA). Third, the enzyme 1-acyl-sn-glycerol-3-phosphate acyltransferase converts LPA into phosphatidic acid (PA or 1,2-diacyl-sn-glycerol 3-phosphate) by esterifying an acyl-group to the sn-2 position of the glycerol backbone. PA is then transferred to the inner mitochondrial membrane to continue cardiolipin synthesis. Fourth, magnesium-dependent phosphatidate cytidylyltransferase catalyzes the conversion of PA into CDP-diacylglycerol. Fifth, CDP-diacylglycerol--glycerol-3-phosphate 3-phosphatidyltransferase synthesizes phosphatidylglycerophosphate (PGP). Sixth, phosphatidylglycerophosphatase and protein-tyrosine phosphatase dephosphorylates PGP to form phosphatidylglycerol (PG). Last, cardiolipin synthase catalyzes the synthesis of cardiolipin by transferring a phosphatidyl group from a second CDP-diacylglycerol to PG. It requires a divalent metal cation cofactor.

## Proteins
Glycerol-3-phosphate dehydrogenase [NAD(+)], cytoplasmic (GPD1, P21695); 1-Acyl-sn-glycerol-3-phosphate acyltransferase epsilon (AGPAT5, Q9NUQ2); Phosphatidate cytidylyltransferase 2 (CDS2, O95674); CDP-diacylglycerol--glycerol-3-phosphate 3-phosphatidyltransferase, mitochondrial (PGS1, Q32NB8); Phosphatidylglycerophosphatase and protein-tyrosine phosphatase 1 (PTPMT1, Q8WUK0); Cardiolipin synthase (CRLS1, Q9UJA2); Glycerol-3-phosphate acyltransferase

## Genes in the diagram
GPAM

## Metabolites
CDP-DG(i-17:0/i-18:0); Coenzyme A; Cytidine monophosphate; Cytidine triphosphate; Dihydroxyacetone phosphate; Glycerol 3-phosphate; Hydrogen Ion; Isododecanoyl-CoA; LysoPA(i-12:0/0:0); NAD; NADH; Pentadecanoyl-CoA; PG(16:0/16:0); Phosphate; Pyrophosphate; Water

## Reactions among these elements
1. Dihydroxyacetone phosphate + NADH => Glycerol 3-phosphate + NAD; enzyme: Glycerol-3-phosphate dehydrogenase [NAD(+)], cytoplasmic (GPD1)
2. Isododecanoyl-CoA + Glycerol 3-phosphate => Coenzyme A + LysoPA(i-12:0/0:0); enzyme: Glycerol-3-phosphate acyltransferase (GPAM)

## References
PMID 16678169, PMID 21173190, PMID 22409430, PMID 18238778, PMID 24549054, PMID 7772607, PMID 14702039, PMID 17974005